SRR22360822_bin.23 (ParkinsonLab/Chicken_microbiome): ectoine biosynthesis
Organism: an organism or community that the file does not name
3 reactions and 3 genes.

1. ATP:L-aspartate 4-phosphotransferase, EC 2.7.2.4
   ATP + L-Aspartate <-> ADP + 4-Phospho-L-aspartate  (cytosol)
   Genes: k141_138758_2521_1217

2. L-Aspartate-4-semialdehyde:NADP+ oxidoreductase (phosphorylating), EC 1.2.1.11
   Phosphate + NADP + L-Aspartate4-semialdehyde <-> H+ + NADPH + 4-Phospho-L-aspartate  (cytosol)
   Genes: k141_138758_1191_199

3. L-2,4-diaminobutyrate:2-oxoglutarate 4-aminotransferase, EC 2.6.1.76
   L-Glutamate + L-Aspartate4-semialdehyde <-> 2-Oxoglutarate + L-2,4-Diaminobutyrate  (cytosol)
   Genes: k141_7912_5313_4072